Thiamine metabolism in Streptococcus sobrinus
Subsystem of 1310.8 (emmamglass/PATHGENN), a genome-scale metabolic model of Streptococcus sobrinus. It holds 6 reactions and 4 genes.
The model file names no subsystems; reactions are grouped by the subsystem or pathway that their identifiers have in BiGG, VMH, KEGG or MetaCyc, so a group may be only a fragment of its pathway.
Identifiers like ssob:DK181_06665 are KEGG genes, often of other species, which seem to stand in for this genome's matching genes.

1. 1-Deoxy-D-Xylulose-5-Phosphate Synthase, EC 2.2.1.7
   Pyruvate + H+ + Glyceraldehyde3-phosphate -> 1-deoxy-D-xylulose5-phosphate + CO2  (cytosol)
   Genes: ssob:DK181_06665

2. ATP:4-amino-2-methyl-5-phosphomethylpyrimidine phosphotransferase, EC 2.7.4.7
   4-Amino-5-phosphomethyl-2-methylpyrimidine + ATP -> 4-Amino-2-methyl-5-diphosphomethylpyrimidine + ADP  (cytosol)

3. 2-Methyl-4-Amino-5-Hydroxymethylpyrimidine-Diphosphate:4-Methyl-5-(2-Phosphoethyl)-Thiazole 2-Methyl-4-Aminopyridine-5-Methenyltransferase, EC 2.5.1.3
   4-Methyl-5--2-phosphoethyl-thiazole + 4-Amino-2-methyl-5-diphosphomethylpyrimidine + H+ -> PPi + Thiamine phosphate  (cytosol)

4. Rxnqt-4191.D, EC 3.1.3.-, 3.1.3.100, 3.1.3.2
   Thiamine phosphate + H2O -> Phosphate + H+ + Thiamin  (cytosol)
   Genes: ssob:DK181_01490 or psuu:Psuf_007680

5. Thiamine Pyrophosphokinase, EC 2.7.6.2
   Thiamin + ATP <-> TPP + AMP + H+  (cytosol)
   Genes: ssob:DK181_01500

6. Thiamin Diphosphate Phosphohydrolase, EC 3.6.1.15
   H2O + TPP <-> Phosphate + H+ + Thiamine phosphate  (cytosol)
   Genes: ssob:DK181_01490 or psuu:Psuf_007680

Genes: ssob:DK181_01500, ssob:DK181_06665, ssob:DK181_01490, psuu:Psuf_007680